AGORA 1.03 Bacteroides finegoldii DSM 17565: Pyrimidine synthesis
Organism: Bacteroides finegoldii DSM 17565
15 reactions and 18 genes.

1. Carbamoyl-Phosphate Synthase (Glutamine-Hydrolysing) (CBPS), EC 6.3.5.5
   2 ATP + L-glutamine + H2O + Bicarbonate => 2 ADP + Carbamoyl phosphate + L-glutamate(1-) + 2 H+ + phosphate  (cytosol)
   Genes: (483215.6.peg.1738 and 483215.6.peg.1739) or 483215.6.peg.779

2. aspartate carbamoyltransferase (ASPCT), EC 2.1.3.2
   L-aspartate(1-) + Carbamoyl phosphate => N-Carbamoyl-L-aspartate + H+ + phosphate  (cytosol)
   Genes: 483215.6.peg.2765

3. Dihydroorotase (DHORTS), EC 3.5.2.3
   (S)-dihydroorotate + H2O <=> N-Carbamoyl-L-aspartate + H+  (cytosol)
   Genes: 483215.6.peg.2162

4. CTP Synthase (Glutamine) (CTPS2), EC 6.3.4.2
   ATP + L-glutamine + H2O + UTP => ADP + CTP + L-glutamate(1-) + 2 H+ + phosphate  (cytosol)
   Genes: 483215.6.peg.1772 and 483215.6.peg.1773

5. dihydoorotic acid dehydrogenase (quinone8) (DHORD2)
   (S)-dihydroorotate + Ubiquinone-8 => Orotate + Ubiquinol-8  (cytosol)
   Genes: 483215.6.peg.2139 and 483215.6.peg.2140

6. Orotidine-5-phosphate pyrophosphate phosphoribosyltransferase (OROTPT)
   Orotate + 5-Phospho-alpha-D-ribose 1-diphosphate => Orotidine 5-phosphate + Diphosphate  (cytosol)
   Genes: 483215.6.peg.2648

7. Orotidine-5-Phosphate Decarboxylase (OMPDC), EC 4.1.1.23
   H+ + Orotidine 5-phosphate => CO2 + UMP  (cytosol)
   Genes: 483215.6.peg.3835

8. dihydroorotic acid (menaquinone-8) (DHORD5)
   (S)-dihydroorotate + Menaquinone 8 => Menaquinol 8 + Orotate  (cytosol)
   Genes: 483215.6.peg.2139 and 483215.6.peg.2140

9. Fumarate dependent DHORD (DHORDfum), EC 1.3.98.1
   (S)-dihydroorotate + Fumarate => Orotate + Succinate  (cytosol)

10. (S)-Dihydroorotateoxygen oxidoreductase (DHORDi), EC 1.3.99.11
   (S)-dihydroorotate + O2 => Hydrogen peroxide + Orotate  (cytosol)
   Genes: 483215.6.peg.2139 and 483215.6.peg.2140

11. Uridine Kinase (ATP:Uridine) (URIK1), EC 2.7.1.213, 2.7.1.48
   ATP + Uridine => ADP + H+ + UMP  (cytosol)
   Genes: 483215.6.peg.2494 or 483215.6.peg.3324

12. uridine kinase (GTP:Uridine) (URIK2), EC 2.7.1.48
   GTP + Uridine => GDP + H+ + UMP  (cytosol)
   Genes: 483215.6.peg.2494 or 483215.6.peg.3324

13. Urik3 (URIK3), EC 2.7.1.48
   ITP(3-) + Uridine => H+ + IDP(3-) + UMP  (cytosol)
   Genes: 483215.6.peg.2494 or 483215.6.peg.3324

14. uridine kinase (dTTP:Uridine) (URIK9)
   dTTP + Uridine => dTDP + H+ + UMP  (cytosol)

15. yUMP synthetase (YUMPS)
   alpha-D-Ribose 5-phosphate + uracil <=> H2O + Pseudouridine 5-phosphate  (cytosol)
   Genes: (483215.6.peg.1071 and 483215.6.peg.1850 and 483215.6.peg.2667) or (483215.6.peg.3555 and 483215.6.peg.3822)